Linoleic acid metabolism in Scheffersomyces stipitis (strain ATCC 58785 / CBS 6054 / NBRC 10063 / NRRL Y-11545)
Subsystem of Path2Models BMID000000141041, a genome-scale metabolic model of Scheffersomyces stipitis (strain ATCC 58785 / CBS 6054 / NBRC 10063 / NRRL Y-11545). It holds 2 reactions and 4 genes.
The model assigns no subsystems; reactions are grouped by the KEGG pathway of their KEGG reaction, so a group may be only a fragment of its pathway. Arrows are two-way because the pipeline did not curate directions.

reaction | equation | compartment | EC | gene rule | PMID
MNXR42531_i: 13-HODE:NAD+ oxidoreductase | H(+) + NADH(2-) + 13-KODE <=> NAD(+) + 13(S)-HODE | intracellular | - | GCY2 or AKR1 or GCY3 | -
MNXR48787_i: Phosphatidylcholine 2-acylhydrolase | linoleate + 1-acylglycerophosphocholine <=> a 1,2-diacyl-sn-glycero-3-phosphocholine + H2O | intracellular | 3.1.1.4 | PICST_40606 | -